O-glycan degradation in Enterococcus faecalis TX0031
Subsystem of AGORA2 Enterococcus faecalis TX0031, a genome-scale metabolic model of Enterococcus faecalis TX0031, version 2.01. It holds 5 reactions and 6 genes.

1. GD1b synthase
   CMP-N-acetyl-beta-neuraminate(2-) + ganglioside GM1 <-> CMP + GD1b + proton  (cytosol)
   Genes: HMPREF9502_RS10915

2. GD2 synthase
   N-Acetyl-D-galactosaminyl-1,4-beta-N-acetylneuraminyl-2,3-alpha-D- galactosyl-1,4-beta-D-glucosylceramide + CMP-N-acetyl-beta-neuraminate(2-) <-> CMP + GD2 + proton  (cytosol)
   Genes: HMPREF9502_RS10915

3. GQ1 synthase
   CMP-N-acetyl-beta-neuraminate(2-) + GT1a <-> CMP + GQ1 + proton  (cytosol)
   Genes: HMPREF9502_RS10915

4. GT1b synthase
   CMP-N-acetyl-beta-neuraminate(2-) + N-acetylneuraminosyl-D-galactosyl-N-acetyl-D-galactosaminyl-(N-acetylneuraminosyl)-D-galactosyl-D-glucosylceramide dianion <-> CMP + GT1b + proton  (cytosol)
   Genes: HMPREF9502_RS10915

5. Sialidase, Cytosol (Neu2)
   GT1b + Water -> N-acetylneuraminate + GD1b  (cytosol)
   Genes: HMPREF9502_RS05385 or HMPREF9502_RS14335 or HMPREF9502_RS05360 or WP_002388949.1 or HMPREF9502_RS11095

Genes: HMPREF9502_RS10915, HMPREF9502_RS05385, HMPREF9502_RS14335, HMPREF9502_RS05360, WP_002388949.1, HMPREF9502_RS11095